Citrate cycle (TCA cycle) in Desulfohalobium retbaense (strain DSM 5692)
Subsystem of Path2Models BMID000000140649, a genome-scale metabolic model of Desulfohalobium retbaense (strain DSM 5692). It holds 23 reactions and 34 genes.
The model assigns no subsystems; reactions are grouped by the KEGG pathway of their KEGG reaction, so a group may be only a fragment of its pathway. Arrows are two-way because the pipeline did not curate directions.

- H(+) + oxalatosuccinate(3-) ⇌ CO(2) + 2-oxoglutarate in the intracellular. oxalosuccinate carboxy-lyase (2-oxoglutarate-forming) (EC 1.1.1.41, 1.1.1.42, 4.1.1.-), encoded by Dret_0439 or MetaCyc_GHRJ_441_MONOMER.
- 2 H(+) + CO(2) + 2 reduced ferredoxin + succinyl-CoA(5-) ⇌ CoA + 2 oxidized ferredoxin + 2-oxoglutarate in the intracellular. 2-oxoglutarate:ferredoxin oxidoreductase (decarboxylating) (EC 1.2.7.3), encoded by Dret_0089 or Dret_0090 or Dret_0091 or Dret_0092 or Dret_0515 or Dret_0516 or Dret_1400 or Dret_1401 or Dret_1402 or Dret_1403 or Dret_1580.
- NAD(+) + isocitrate(3-) ⇌ NADH(2-) + CO(2) + 2-oxoglutarate in the intracellular. Isocitrate:NAD+ oxidoreductase (decarboxylating) (EC 1.1.1.286, 1.1.1.41), encoded by Dret_0439.
- 2 H(+) + 2-oxoglutarate + Thiamine diphosphate ⇌ CO(2) + 3-Carboxy-1-hydroxypropyl-ThPP in the intracellular. R00621 (EC 1.2.4.2), encoded by Dret_0089 or Dret_0090 or Dret_0091 or Dret_0092 or Dret_0515 or Dret_0516 or Dret_1400 or Dret_1401 or Dret_1402 or Dret_1403 or Dret_1580.
- [Dihydrolipoyllysine-residue succinyltransferase] S-succinyldihydrolipoyllysine + Thiamine diphosphate ⇌ 3-Carboxy-1-hydroxypropyl-ThPP + Enzyme N6-(lipoyl)lysine in the intracellular. R03316 (EC 1.2.4.2), encoded by Dret_0089 or Dret_0090 or Dret_0091 or Dret_0092 or Dret_0515 or Dret_0516 or Dret_1400 or Dret_1401 or Dret_1402 or Dret_1403 or Dret_1580.
- H(+) + NADH(2-) + Enzyme N6-(lipoyl)lysine ⇌ dihydrolipoylprotein + NAD(+) in the intracellular. enzyme N6-(dihydrolipoyl)lysine:NAD+ oxidoreductase (EC 1.8.1.4), encoded by Dret_1580 or Dret_0089 or Dret_0090 or Dret_0091 or Dret_0092 or Dret_0515 or Dret_0516 or Dret_1400 or Dret_1401 or Dret_1402 or Dret_1403.
- dihydrolipoylprotein + succinyl-CoA(5-) ⇌ CoA + [Dihydrolipoyllysine-residue succinyltransferase] S-succinyldihydrolipoyllysine in the intracellular. succinyl-CoA:enzyme N6-(dihydrolipoyl)lysine S-succinyltransferase (EC 2.3.1.61), encoded by Dret_0089 or Dret_0090 or Dret_0091 or Dret_0092 or Dret_0515 or Dret_0516 or Dret_1400 or Dret_1401 or Dret_1402 or Dret_1403 or Dret_1580.
- dihydrolipoylprotein + acetyl-CoA(4-) ⇌ CoA + [Dihydrolipoyllysine-residue acetyltransferase] S-acetyldihydrolipoyllysine in the intracellular. acetyl-CoA:enzyme N6-(dihydrolipoyl)lysine S-acetyltransferase (EC 2.3.1.12), encoded by Dret_1580.
- H(+) + [Dihydrolipoyllysine-residue acetyltransferase] S-acetyldihydrolipoyllysine + Thiamine diphosphate ⇌ 2-Hydroxyethyl-ThPP + Enzyme N6-(lipoyl)lysine in the intracellular. R03270 (EC 1.2.4.1), encoded by Dret_1580.
- H(+) + H(+) + pyruvate + Thiamine diphosphate ⇌ CO(2) + 2-Hydroxyethyl-ThPP in the intracellular. pyruvate:thiamin diphosphate acetaldehydetransferase (decarboxylating) (EC 1.2.4.1, 2.2.1.6, 4.1.1.1), encoded by Dret_1661 or Dret_1662 or Dret_1580.
- H(+) + CO(2) + reduced ferredoxin + acetyl-CoA(4-) ⇌ CoA + oxidized ferredoxin + pyruvate in the intracellular. pyruvate:ferredoxin 2-oxidoreductase (CoA-acetylating) (EC 1.2.7.-, 1.2.7.1), encoded by Dret_1580 or Dret_1036 or MetaCyc_GHRJ_91_MONOMER or MetaCyc_GHRJ_521_MONOMER or MetaCyc_GHRJ_1056_MONOMER or MetaCyc_GHRJ_1426_MONOMER.
- pyruvate + ATP + bicarbonate ⇌ H(+) + oxaloacetate + ADP + phosphate in the intracellular. Pyruvate:carbon-dioxide ligase (ADP-forming) (EC 6.4.1.1), encoded by Dret_0690 or Dret_2308 or MetaCyc_GHRJ_700_MONOMER or MetaCyc_GHRJ_2366_MONOMER or MetaCyc_GHRJ_1144_MONOMER.
- H2O + acetyl-CoA(4-) + oxaloacetate ⇌ H(+) + CoA + citrate in the intracellular. acetyl-CoA:oxaloacetate C-acetyltransferase (thioester-hydrolysing) (EC 2.3.3.1, 2.3.3.3, 4.1.3.7), no gene assigned.
- H2O + cis-aconitate(3-) ⇌ citrate in the intracellular. citrate hydro-lyase (cis-aconitate-forming) (EC 4.2.1.3, 4.2.1.4), encoded by Dret_1771 or MetaCyc_GHRJ_1809_MONOMER.
- H(+) + NADH(2-) + oxaloacetate ⇌ NAD(+) + (S)-malate in the intracellular. (S)-malate:NAD+ oxidoreductase (EC 1.1.1.299, 1.1.1.37, 1.1.1.38), no gene assigned.
- H2O + fumarate(2-) ⇌ (S)-malate in the intracellular. (S)-malate hydro-lyase (fumarate-forming) (EC 4.2.1.2), encoded by Dret_1068 or Dret_1069 or MetaCyc_GHRJ_1090_MONOMER.
- CO(2) + ADP + phosphoenolpyruvate ⇌ ATP + oxaloacetate in the intracellular. ATP:oxaloacetate carboxy-lyase (transphosphorylating;phosphoenolpyruvate-forming) (EC 4.1.1.49), no gene assigned.
- H(+) + oxalatosuccinate(3-) + NADPH ⇌ NADP(+) + isocitrate(3-) in the intracellular. Isocitrate:NADP+ oxidoreductase (EC 1.1.1.42), encoded by Dret_0439.
- H2O + cis-aconitate(3-) ⇌ isocitrate(3-) in the intracellular. isocitrate hydro-lyase (cis-aconitate-forming) (EC 4.2.1.3), encoded by Dret_1771.
- ADP + phosphate + succinyl-CoA(5-) ⇌ CoA + succinate(2-) + ATP in the intracellular. Succinate:CoA ligase (ADP-forming) (EC 6.2.1.4, 6.2.1.5), encoded by Dret_0545.
- H(+) + CoA + succinate(2-) + GTP ⇌ GDP(2-) + phosphate + succinyl-CoA(5-) in the intracellular. Succinate:CoA ligase (GDP-forming) (EC 6.2.1.4), encoded by Dret_0545.
- H(+) + phosphate + IDP + succinyl-CoA(5-) ⇌ CoA + succinate(2-) + ITP(3-) in the intracellular. Succinate:CoA ligase (IDP-forming) (EC 6.2.1.4), encoded by Dret_0545.
- succinate(2-) + Ubiquinone ⇌ Ubiquinol + fumarate(2-) in the intracellular. Succinate:ubiquinone oxidoreductase (EC 1.3.5.1), encoded by Dret_1065 or Dret_1066 or Dret_1067.